SRR9220471.asm1 (Gibbons-Lab/2021_microbiome_course_data): Energy Production and Conversion
Organism: an organism or community that the file does not name
4 reactions and 1 gene.
The model file names no subsystems; reactions are grouped by the subsystem or pathway that their identifiers have in BiGG, VMH, KEGG or MetaCyc, so a group may be only a fragment of its pathway.

- H+ + Pyruvate + Thiamine diphosphate -> CO2 + Hydroxy ethyl Thiamin diphosphate in the cytosol. Acetolactate synthase (EC 2.2.1.6), no gene assigned. MetaNetX MNXR95272.
- FADH2 + Menaquinone 7 -> FAD + Menaquinol 7 in the cytosol. FADH2 dehydrogenase (menaquinone 7 as acceptor), no gene assigned.
- Glyceraldehyde 3-phosphate + NAD+ + Phosphate -> 3-Phospho-D-glyceroyl phosphate + NADH + H+ in the cytosol. Glyceraldehyde-3-phosphate dehydrogenase, encoded by k141_15_107.
- ATP + D-Ribulose -> ADP + D-Ribulose 5-phosphate + H+ in the cytosol. D-ribulokinase (reversible), no gene assigned.